Cardiolipin Biosynthesis CL(22:5(4Z,7Z,10Z,13Z,16Z)/18:1(9Z)/22:5(4Z,7Z,10Z,13Z,16Z)/22:5(7Z,10Z,13Z,16Z,19Z)) (SMP0080114, PW081130)

Organism: Bos taurus
Category: Metabolite Pathway / Metabolic
Propagated by homology from SMP0029917

Summary
Cardiolipin (CL) is an important component of the inner mitochondrial membrane where it constitutes about 20% of the total lipid composition. It is essential for the optimal function of numerous enzymes that are involved in mitochondrial energy metabolism. (Wikipedia) Cardiolipin biosynthesis occurs mainly in the mitochondria, but there also exists an alternative synthesis route for CDP-diacylglycerol that takes place in the endoplasmic reticulum. This second route may supplement this pathway. All membrane-localized enzymes are coloured dark green in the image. First, dihydroxyacetone phosphate (or glycerone phosphate) from glycolysis is used by the cytosolic enzyme glycerol-3-phosphate dehydrogenase [NAD(+)] to synthesize sn-glycerol 3-phosphate. Second, the mitochondrial outer membrane enzyme glycerol-3-phosphate acyltransferase esterifies an acyl-group to the sn-1 position of sn-glycerol 3-phosphate to form 1-acyl-sn-glycerol 3-phosphate (lysophosphatidic acid or LPA). Third, the enzyme 1-acyl-sn-glycerol-3-phosphate acyltransferase converts LPA into phosphatidic acid (PA or 1,2-diacyl-sn-glycerol 3-phosphate) by esterifying an acyl-group to the sn-2 position of the glycerol backbone. PA is then transferred to the inner mitochondrial membrane to continue cardiolipin synthesis. Fourth, magnesium-dependent phosphatidate cytidylyltransferase catalyzes the conversion of PA into CDP-diacylglycerol. Fifth, CDP-diacylglycerol--glycerol-3-phosphate 3-phosphatidyltransferase synthesizes phosphatidylglycerophosphate (PGP). Sixth, phosphatidylglycerophosphatase and protein-tyrosine phosphatase dephosphorylates PGP to form phosphatidylglycerol (PG). Last, cardiolipin synthase catalyzes the synthesis of cardiolipin by transferring a phosphatidyl group from a second CDP-diacylglycerol to PG. It requires a divalent metal cation cofactor.

Proteins
Glycerol-3-phosphate dehydrogenase [NAD(+)], cytoplasmic (GPD1, Q5EA88); Phosphatidate cytidylyltransferase 2 (CDS2, A0JNC1); Dihydroxyacetone phosphate acyltransferase (GNPAT, A4IF87); CDP-diacylglycerol--glycerol-3-phosphate 3-phosphatidyltransferase, mitochondrial (PGS1, Q2KJ28); CRLS1 protein (CRLS1, A5PJS7); Protein tyrosine phosphatase, mitochondrial 1 (PTPMT1, Q2NKZ7); 1-acyl-sn-glycerol-3-phosphate acyltransferase delta (AGPAT4, Q5E9R2)

Metabolites
CDP-DG(22:5(4Z,7Z,10Z,13Z,16Z)/18:1(9Z)); CDP-DG(22:5(4Z,7Z,10Z,13Z,16Z)/22:5(7Z,10Z,13Z,16Z,19Z)); CL(22:5(4Z,7Z,10Z,13Z,16Z)/18:1(9Z)/22:5(4Z,7Z,10Z,13Z,16Z)/22:5(7Z,10Z,13Z,16Z,19Z)); Coenzyme A; Cytidine monophosphate; Cytidine triphosphate; Dihydroxyacetone phosphate; Glycerol 3-phosphate; Hydrogen Ion; LPA(22:5(4Z,7Z,10Z,13Z,16Z)/0:0); NAD; NADH; Oleoyl-CoA; Osbondoyl-CoA; PA(22:5(4Z,7Z,10Z,13Z,16Z)/18:1(9Z)); PG(22:5(4Z,7Z,10Z,13Z,16Z)/18:1(9Z)); PGP(22:5(4Z,7Z,10Z,13Z,16Z)/18:1(9Z)); Phosphate; Pyrophosphate; Water

Reactions
1. NADH + Dihydroxyacetone phosphate + Hydrogen Ion => NAD + Glycerol 3-phosphate; catalyst: Glycerol-3-phosphate dehydrogenase [NAD(+)], cytoplasmic (GPD1)
2. Osbondoyl-CoA + Glycerol 3-phosphate => Coenzyme A + LPA(22:5(4Z,7Z,10Z,13Z,16Z)/0:0); catalyst: Dihydroxyacetone phosphate acyltransferase (GNPAT)
3. Oleoyl-CoA + LPA(22:5(4Z,7Z,10Z,13Z,16Z)/0:0) => Coenzyme A + PA(22:5(4Z,7Z,10Z,13Z,16Z)/18:1(9Z)); catalyst: 1-acyl-sn-glycerol-3-phosphate acyltransferase delta (AGPAT4)
4. Transport: PA(22:5(4Z,7Z,10Z,13Z,16Z)/18:1(9Z)) [Mitochondrial Outer Membrane] => PA(22:5(4Z,7Z,10Z,13Z,16Z)/18:1(9Z)) [Mitochondrial Inner Membrane]
5. PA(22:5(4Z,7Z,10Z,13Z,16Z)/18:1(9Z)) + Cytidine triphosphate => CDP-DG(22:5(4Z,7Z,10Z,13Z,16Z)/18:1(9Z)) + Pyrophosphate; catalyst: Phosphatidate cytidylyltransferase 2 (CDS2); EC 2.7.7.41
6. CDP-DG(22:5(4Z,7Z,10Z,13Z,16Z)/18:1(9Z)) + Glycerol 3-phosphate => Cytidine monophosphate + PGP(22:5(4Z,7Z,10Z,13Z,16Z)/18:1(9Z)); catalyst: CDP-diacylglycerol--glycerol-3-phosphate 3-phosphatidyltransferase, mitochondrial (PGS1); EC 2.7.8.5
7. Water + PGP(22:5(4Z,7Z,10Z,13Z,16Z)/18:1(9Z)) => PG(22:5(4Z,7Z,10Z,13Z,16Z)/18:1(9Z)) + Phosphate; catalyst: Protein tyrosine phosphatase, mitochondrial 1 (PTPMT1)
8. PG(22:5(4Z,7Z,10Z,13Z,16Z)/18:1(9Z)) + CDP-DG(22:5(4Z,7Z,10Z,13Z,16Z)/22:5(7Z,10Z,13Z,16Z,19Z)) => Cytidine monophosphate + CL(22:5(4Z,7Z,10Z,13Z,16Z)/18:1(9Z)/22:5(4Z,7Z,10Z,13Z,16Z)/22:5(7Z,10Z,13Z,16Z,19Z)); catalyst: CRLS1 protein (CRLS1)

Linked pathways
Glycolysis via Dihydroxyacetone phosphate

References
PMID 22409430, PMID 16305752, PMID 19393038